One subsystem of Path2Models BMID000000142653, a genome-scale metabolic model of Mycobacterium tuberculosis H37Rv: 22 reactions and 55 genes.
The model assigns no subsystems; reactions are grouped by the KEGG pathway of their KEGG reaction, so a group may be only a fragment of its pathway. Arrows are two-way because the pipeline did not curate directions.

- acetoacetate + succinyl-CoA(5-) <-> acetoacetyl-CoA(4-) + succinate(2-) in the intracellular. succinyl-CoA:acetoacetate CoA-transferase (EC 2.8.3.5), encoded by RVBD_2503c or RVBD_2504c.
- CoA + acetoacetyl-CoA(4-) <-> 2 acetyl-CoA(4-) in the intracellular. Acetyl-CoA:acetyl-CoA C-acetyltransferase (EC 2.3.1.16, 2.3.1.9), encoded by RVBD_0243 or RVBD_0859 or RVBD_0914c or RVBD_1074c or RVBD_1135A or RVBD_1323 or RVBD_1867 or RVBD_3523 or RVBD_3546 or RVBD_3556c.
- H(+) + ADP + phosphate + 3-methylglutaconyl-CoA <-> ATP + 3-methylbut-2-enoyl-CoA + bicarbonate in the intracellular. 3-Methylcrotonoyl-CoA:carbon-dioxide ligase (ADP-forming) (EC 6.4.1.4), encoded by RVBD_2502c.
- H(+) + (S)-methylmalonyl-CoA(5-) + ADP + phosphate <-> ATP + bicarbonate + propionyl-CoA(4-) in the intracellular. Propanoyl-CoA:carbon-dioxide ligase (ADP-forming) (EC 6.4.1.3), encoded by RVBD_0973c or RVBD_3280.
- CoA + NAD(+) + (S)-methylmalonate semialdehyde <-> NADH(2-) + CO(2) + propionyl-CoA(4-) in the intracellular. (S)-Methylmalonate semialdehyde:NAD+ oxidoreductase (CoA-propanoylating) (EC 1.2.1.27), encoded by RVBD_0753c.
- 2 H(+) + (S)-3-methyl-2-oxovalerate + Thiamine diphosphate <-> CO(2) + 2-Methyl-1-hydroxybutyl-TPP in the intracellular. R07603 (EC 1.2.4.4), encoded by RVBD_0462 or RVBD_0794c or RVBD_3303c.
- H(+) + [Dihydrolipoyllysine-residue (2-methylpropanoyl)transferase] S-(2-methylbutanoyl)dihydrolipoyllysine + Thiamine diphosphate <-> 2-Methyl-1-hydroxybutyl-TPP + Enzyme N6-(lipoyl)lysine in the intracellular. R07604 (EC 1.2.4.4), encoded by RVBD_0462 or RVBD_0794c or RVBD_3303c.
- H(+) + NADH(2-) + Enzyme N6-(lipoyl)lysine <-> dihydrolipoylprotein + NAD(+) in the intracellular. enzyme N6-(dihydrolipoyl)lysine:NAD+ oxidoreductase (EC 1.8.1.4), encoded by RVBD_0462 or RVBD_0794c or RVBD_3303c or RVBD_2215 or RVBD_2454c or RVBD_2455c or RVBD_0843 or RVBD_2241 or RVBD_2495c or RVBD_2496c or RVBD_2497c.
- dihydrolipoylprotein + 2-methylbutanoyl-CoA <-> CoA + [Dihydrolipoyllysine-residue (2-methylpropanoyl)transferase] S-(2-methylbutanoyl)dihydrolipoyllysine in the intracellular. (S)-2-methylbutanoyl-CoA:enzyme N6-(dihydrolipoyl)lysine S-(2-methylbutanoyl)transferase (EC 2.3.1.168), encoded by RVBD_0462 or RVBD_0794c or RVBD_3303c.
- 3-hydroxy-2-isobutyrate + NAD(+) <-> H(+) + NADH(2-) + (S)-methylmalonate semialdehyde in the intracellular. 3-Hydroxy-2-methylpropanoate:NAD+ oxidoreductase (EC 1.1.1.31, 1.1.1.35), encoded by RVBD_0860.
- 2-oxoglutarate + (S)-3-aminoisobutyric acid zwitterion <-> L-glutamate + (S)-methylmalonate semialdehyde in the intracellular. L-3-amino-isobutanoate:2-oxoglutarate aminotransferase (EC 2.6.1.22), encoded by RVBD_2589.
- 3-methyl-2-oxobutanoate + L-glutamate <-> L-valine zwitterion + 2-oxoglutarate in the intracellular. L-Valine:2-oxoglutarate aminotransferase (EC 2.6.1.42, 2.6.1.6), encoded by RVBD_2210c or RVBD_0337c.
- 2-oxoglutarate + L-isoleucine zwitterion <-> (S)-3-methyl-2-oxovalerate + L-glutamate in the intracellular. L-Isoleucine:2-oxoglutarate aminotransferase (EC 2.6.1.42, 2.6.1.67), encoded by RVBD_2210c.
- H2O + L-isoleucine zwitterion + dioxygen <-> NH4(+) + hydrogen peroxide + (S)-3-methyl-2-oxovalerate in the intracellular. L-Isoleucine:oxygen oxidoreductase (deaminating) (EC 1.4.3.2), encoded by RVBD_2210c.
- H(+) + NADH(2-) + NH4(+) + 4-methyl-2-oxopentanoate <-> L-leucine zwitterion + H2O + NAD(+) in the intracellular. L-leucine:NAD+ oxidoreductase (deaminating) (EC 1.4.1.9), encoded by RVBD_2210c.
- 4-methyl-2-oxopentanoate + L-glutamate <-> L-leucine zwitterion + 2-oxoglutarate in the intracellular. L-Leucine:2-oxoglutarate aminotransferase (EC 2.6.1.42, 2.6.1.6, 2.6.1.67), encoded by RVBD_2210c.
- H(+) + NADH(2-) + 2-methylacetoacetyl-CoA(4-) <-> (2S,3S)-3-hydroxy-2-methylbutanoyl-CoA(4-) + NAD(+) in the intracellular. (2S,3S)-3-hydroxy-2-methylbutanoyl-CoA:NAD+ oxidoreductase (EC 1.1.1.178, 1.1.1.35), encoded by RVBD_0860.
- H2O + 2-methylbut-2-enoyl-CoA <-> (2S,3S)-3-hydroxy-2-methylbutanoyl-CoA(4-) in the intracellular. (2S,3S)-3-Hydroxy-2-methylbutanoyl-CoA hydro-liase (EC 4.2.1.17), encoded by RVBD_0222 or RVBD_0456c or RVBD_0632c or RVBD_0673 or RVBD_0675 or RVBD_0860 or RVBD_0905 or RVBD_0971c or RVBD_1070c or RVBD_1071c or RVBD_1141c or RVBD_1142c or RVBD_1472 or RVBD_1935c or RVBD_2486 or RVBD_2679 or RVBD_2831 or RVBD_3039c or RVBD_3373 or RVBD_3374 or RVBD_3516 or RVBD_3550 or RVBD_3774.
- H(+) + NADH(2-) + NH4(+) + 3-methyl-2-oxobutanoate <-> L-valine zwitterion + H2O + NAD(+) in the intracellular. L-Valine:NAD+ oxidoreductase(deaminating) (EC 1.4.1.23, 1.4.1.9), encoded by RVBD_0337c or RVBD_2210c.
- H2O + 3-methylbut-2-enoyl-CoA <-> 3-hydroxyisovaleryl-CoA in the intracellular. 3-Hydroxyisopentyl-CoA hydro-lyase (EC 4.2.1.17), encoded by RVBD_0222 or RVBD_0456c or RVBD_0632c or RVBD_0673 or RVBD_0675 or RVBD_0860 or RVBD_0905 or RVBD_0971c or RVBD_1070c or RVBD_1071c or RVBD_1141c or RVBD_1142c or RVBD_1472 or RVBD_1935c or RVBD_2486 or RVBD_2679 or RVBD_2831 or RVBD_3039c or RVBD_3373 or RVBD_3374 or RVBD_3516 or RVBD_3550 or RVBD_3774.
- succinyl-CoA(5-) <-> (R)-methylmalonyl-CoA(5-) in the intracellular. (R)-Methylmalonyl-CoA CoA-carbonylmutase (EC 5.4.99.2), encoded by RVBD_1492 or RVBD_1493.
- H2O + methacrylyl-CoA <-> (S)-3-hydroxyisobutyryl-CoA in the intracellular. (S)-3-Hydroxyisobutyryl-CoA hydro-lyase (EC 4.2.1.17), encoded by RVBD_0222 or RVBD_0456c or RVBD_0632c or RVBD_0673 or RVBD_0675 or RVBD_0860 or RVBD_0905 or RVBD_0971c or RVBD_1070c or RVBD_1071c or RVBD_1141c or RVBD_1142c or RVBD_1472 or RVBD_1935c or RVBD_2486 or RVBD_2679 or RVBD_2831 or RVBD_3039c or RVBD_3373 or RVBD_3374 or RVBD_3516 or RVBD_3550 or RVBD_3774.

Genes: RVBD_0462, RVBD_0794c, RVBD_3303c, RVBD_2215, RVBD_2454c, RVBD_2455c, RVBD_0843, RVBD_2241, RVBD_2495c, RVBD_2496c, RVBD_2497c, RVBD_0243, RVBD_0859, RVBD_0914c, RVBD_1074c, RVBD_1135A, RVBD_1323, RVBD_1867, RVBD_3523, RVBD_3546, RVBD_3556c, RVBD_2503c, RVBD_2504c, RVBD_2502c, RVBD_0222, RVBD_0456c, RVBD_0632c, RVBD_0673, RVBD_0675, RVBD_0860, RVBD_0905, RVBD_0971c, RVBD_1070c, RVBD_1071c, RVBD_1141c, RVBD_1142c, RVBD_1472, RVBD_1935c, RVBD_2486, RVBD_2679, RVBD_2831, RVBD_3039c, RVBD_3373, RVBD_3374, RVBD_3516, RVBD_3550, RVBD_3774, RVBD_2210c, RVBD_0337c, RVBD_1492, RVBD_1493, RVBD_0973c, RVBD_3280, RVBD_0753c, RVBD_2589

Subsystem: Valine, leucine and isoleucine degradation